AGORA2 Escherichia coli 97 0010: Heme synthesis
Organism: Escherichia coli 97 0010
9 reactions and 11 genes.

reaction | equation | compartment | EC | gene rule | PMID
FCLTc: Ferrochelatase, Cytosol | Fe2+ + Protoporphyrin => 2 H+ + Protoheme | cytosol | - | EC970010_RS03160 | -
HEMEOS: Heme O synthase | Farnesyl diphosphate + H2O + Protoheme => Heme O + Diphosphate | cytosol | 2.5.1.- | EC970010_RS02925 | -
G1SAT: glutamate-1-semialdehyde aminotransferase | L-Glutamate 1-semialdehyde <=> 5-Amino-4-oxopentanoate | cytosol | 5.4.3.8 | EC970010_RS01170 | -
PPBNGS: Porphobilinogen Synthase | 2 5-Amino-4-oxopentanoate => 2 H2O + H+ + Porphobilinogen | cytosol | 4.2.1.24 | EC970010_RS02600 | -
HMBS: Hydroxymethylbilane Synthase | H2O + 4 Porphobilinogen => Hydroxymethylbilane + 4 Ammonium | cytosol | 2.5.1.61, 4.3.1.8 | EC970010_RS25335 | -
UPP3S: Uroporphyrinogen-Iii Synthase | Hydroxymethylbilane => H2O + Uroporphyrinogen III | cytosol | 4.2.1.75 | (WP_000026069.1 or EC970010_RS25330) or (WP_001275870.1 or EC970010_RS02420) | -
UPPDC1: Uroporphyrinogen Decarboxylase (Uroporphyrinogen Iii) | 4 H+ + Uroporphyrinogen III => 4 CO2 + Coproporphyrinogen III | cytosol | 4.1.1.37 | EC970010_RS26380 | -
CPPPGO: Coproporphyrinogen Oxidase (O2 Required) | Coproporphyrinogen III + 2 H+ + O2 => 2 CO2 + 2 H2O + Protoporphyrinogen IX | cytosol | 1.3.3.3 | EC970010_RS17500 | -
UPPDC2b: uroporphyrinogen decarboxylase (uroporphyrinogen I) | UroporphyrinogenI + 4 H+ => 4 CO2 + Coproporphyrinogen I | cytosol | 4.1.1.37 | EC970010_RS26380 | -

Genes: EC970010_RS17500, EC970010_RS03160, EC970010_RS01170, EC970010_RS02925, EC970010_RS25335, EC970010_RS02600, WP_000026069.1, EC970010_RS25330, WP_001275870.1, EC970010_RS02420, EC970010_RS26380